Cardiolipin Biosynthesis CL(16:1(9Z)/16:0/22:5(7Z,10Z,13Z,16Z,19Z)/20:4(5Z,8Z,11Z,14Z)) (SMP0209698)

Organism: Homo sapiens
Category: Metabolic

Summary
Cardiolipin (CL) is an important component of the inner mitochondrial membrane where it constitutes about 20% of the total lipid composition. It is essential for the optimal function of numerous enzymes that are involved in mitochondrial energy metabolism (Wikipedia). Cardiolipin biosynthesis occurs mainly in the mitochondria, but there also exists an alternative synthesis route for CDP-diacylglycerol that takes place in the endoplasmic reticulum. This second route may supplement this pathway. All membrane-localized enzymes are coloured dark green in the image. First, dihydroxyacetone phosphate (or glycerone phosphate) from glycolysis is used by the cytosolic enzyme glycerol-3-phosphate dehydrogenase [NAD(+)] to synthesize sn-glycerol 3-phosphate. Second, the mitochondrial outer membrane enzyme glycerol-3-phosphate acyltransferase esterifies an acyl-group to the sn-1 position of sn-glycerol 3-phosphate to form 1-acyl-sn-glycerol 3-phosphate (lysophosphatidic acid or LPA). Third, the enzyme 1-acyl-sn-glycerol-3-phosphate acyltransferase converts LPA into phosphatidic acid (PA or 1,2-diacyl-sn-glycerol 3-phosphate) by esterifying an acyl-group to the sn-2 position of the glycerol backbone. PA is then transferred to the inner mitochondrial membrane to continue cardiolipin synthesis. Fourth, magnesium-dependent phosphatidate cytidylyltransferase catalyzes the conversion of PA into CDP-diacylglycerol. Fifth, CDP-diacylglycerol--glycerol-3-phosphate 3-phosphatidyltransferase synthesizes phosphatidylglycerophosphate (PGP). Sixth, phosphatidylglycerophosphatase and protein-tyrosine phosphatase dephosphorylates PGP to form phosphatidylglycerol (PG). Last, cardiolipin synthase catalyzes the synthesis of cardiolipin by transferring a phosphatidyl group from a second CDP-diacylglycerol to PG. It requires a divalent metal cation cofactor.

References
PMID 16678169, PMID 21173190, PMID 22409430, PMID 16460752, PMID 24549054, PMID 7772607, PMID 14702039, PMID 17974005